# Metabolic pathways - Chlamydia psittaci CP3 (part 1 of 3)
KEGG pathway cpsc01100
Organism: Chlamydia psittaci CP3 (Prokaryotes > Bacteria > Chlamydiota > Chlamydia)
Derived from the reference map by orthology, which does not show that the pathway is active here.
Class: Pathway map

Fatty acid biosynthesis, elongation (module M00083, complete in this genome):
Step 1: Acetyl-[acyl-carrier protein] + Malonyl-[acyl-carrier protein] <=> Acetoacetyl-[acp]. Acetyl-[acyl-carrier protein] + Malonyl-[acyl-carrier protein] <=> Acetoacetyl-[acp] + CO2 + Acyl-carrier protein (R04355, EC 2.3.1.179). Catalysed by 3-oxoacyl-[acyl-carrier-protein] synthase II: fabF (B711_0967).
Step 2: Acetoacetyl-[acp] <=> (3R)-3-Hydroxybutanoyl-[acyl-carrier protein]. (3R)-3-Hydroxybutanoyl-[acyl-carrier protein] + NADP+ <=> Acetoacetyl-[acp] + NADPH + H+ (R04533, EC 1.1.1.100). Catalysed by 3-oxoacyl-[acyl-carrier protein] reductase: fabG (B711_0562), B711_0825.
Step 3: (3R)-3-Hydroxybutanoyl-[acyl-carrier protein] <=> But-2-enoyl-[acyl-carrier protein]. (3R)-3-Hydroxybutanoyl-[acyl-carrier protein] <=> But-2-enoyl-[acyl-carrier protein] + H2O (R04428, EC 4.2.1.59). Catalysed by 3-hydroxyacyl-[acyl-carrier-protein] dehydratase: fabZ (B711_0108).
Step 4: But-2-enoyl-[acyl-carrier protein] <=> Butyryl-[acp]. Butyryl-[acp] + NAD+ <=> But-2-enoyl-[acyl-carrier protein] + NADH + H+ (R04429, EC 1.3.1.9). Catalysed by enoyl-[acyl-carrier protein] reductase I: B711_0448. Alternatively: Butyryl-[acp] + NADP+ <=> But-2-enoyl-[acyl-carrier protein] + NADPH + H+ (R04430, EC 1.3.1.10). Catalysed by enoyl-[acyl-carrier protein] reductase I: B711_0448.
Step 5: Butyryl-[acp] + Malonyl-[acyl-carrier protein] <=> 3-Oxohexanoyl-[acp]. Butyryl-[acp] + Malonyl-[acyl-carrier protein] <=> 3-Oxohexanoyl-[acp] + CO2 + Acyl-carrier protein (R04952, EC 2.3.1.179). Catalysed by 3-oxoacyl-[acyl-carrier-protein] synthase II: fabF.
Step 6: 3-Oxohexanoyl-[acp] <=> (3R)-3-Hydroxyhexanoyl-[acyl-carrier protein]. (3R)-3-Hydroxyhexanoyl-[acyl-carrier protein] + NADP+ <=> 3-Oxohexanoyl-[acp] + NADPH + H+ (R04953, EC 1.1.1.100). Catalysed by 3-oxoacyl-[acyl-carrier protein] reductase: fabG, B711_0825.
Step 7: (3R)-3-Hydroxyhexanoyl-[acyl-carrier protein] <=> trans-Hex-2-enoyl-[acp]. (3R)-3-Hydroxyhexanoyl-[acyl-carrier protein] <=> trans-Hex-2-enoyl-[acp] + H2O (R04954, EC 4.2.1.59). Catalysed by 3-hydroxyacyl-[acyl-carrier-protein] dehydratase: fabZ.
Step 8: trans-Hex-2-enoyl-[acp] <=> Hexanoyl-[acp]. Hexanoyl-[acp] + NAD+ <=> trans-Hex-2-enoyl-[acp] + NADH + H+ (R04955, EC 1.3.1.9). Catalysed by enoyl-[acyl-carrier protein] reductase I: B711_0448. Alternatively: Hexanoyl-[acp] + NADP+ <=> trans-Hex-2-enoyl-[acp] + NADPH + H+ (R04956, EC 1.3.1.10). Catalysed by enoyl-[acyl-carrier protein] reductase I: B711_0448.
Step 9: Hexanoyl-[acp] + Malonyl-[acyl-carrier protein] <=> 3-Oxooctanoyl-[acp]. Hexanoyl-[acp] + Malonyl-[acyl-carrier protein] <=> 3-Oxooctanoyl-[acp] + CO2 + Acyl-carrier protein (R04957, EC 2.3.1.179). Catalysed by 3-oxoacyl-[acyl-carrier-protein] synthase II: fabF.
Step 10: 3-Oxooctanoyl-[acp] <=> (3R)-3-Hydroxyoctanoyl-[acyl-carrier protein]. (3R)-3-Hydroxyoctanoyl-[acyl-carrier protein] + NADP+ <=> 3-Oxooctanoyl-[acp] + NADPH + H+ (R04536, EC 1.1.1.100). Catalysed by 3-oxoacyl-[acyl-carrier protein] reductase: fabG, B711_0825.
Step 11: (3R)-3-Hydroxyoctanoyl-[acyl-carrier protein] <=> trans-Oct-2-enoyl-[acp]. (3R)-3-Hydroxyoctanoyl-[acyl-carrier protein] <=> trans-Oct-2-enoyl-[acp] + H2O (R04537, EC 4.2.1.59). Catalysed by 3-hydroxyacyl-[acyl-carrier-protein] dehydratase: fabZ.
Step 12: trans-Oct-2-enoyl-[acp] <=> Octanoyl-[acp]. Octanoyl-[acp] + NAD+ <=> trans-Oct-2-enoyl-[acp] + NADH + H+ (R04958, EC 1.3.1.9). Catalysed by enoyl-[acyl-carrier protein] reductase I: B711_0448. Alternatively: Octanoyl-[acp] + NADP+ <=> trans-Oct-2-enoyl-[acp] + NADPH + H+ (R04959, EC 1.3.1.10). Catalysed by enoyl-[acyl-carrier protein] reductase I: B711_0448.
Step 13: Octanoyl-[acp] + Malonyl-[acyl-carrier protein] <=> 3-Oxodecanoyl-[acp]. Octanoyl-[acp] + Malonyl-[acyl-carrier protein] <=> 3-Oxodecanoyl-[acp] + CO2 + Acyl-carrier protein (R04960, EC 2.3.1.179). Catalysed by 3-oxoacyl-[acyl-carrier-protein] synthase II: fabF.
Step 14: 3-Oxodecanoyl-[acp] <=> (3R)-3-Hydroxydecanoyl-[acyl-carrier protein]. (3R)-3-Hydroxydecanoyl-[acyl-carrier protein] + NADP+ <=> 3-Oxodecanoyl-[acp] + NADPH (R04534, EC 1.1.1.100). Catalysed by 3-oxoacyl-[acyl-carrier protein] reductase: fabG, B711_0825.
Step 15: (3R)-3-Hydroxydecanoyl-[acyl-carrier protein] <=> trans-Dec-2-enoyl-[acp]. (3R)-3-Hydroxydecanoyl-[acyl-carrier protein] <=> trans-Dec-2-enoyl-[acp] + H2O (R04535, EC 4.2.1.59). Catalysed by 3-hydroxyacyl-[acyl-carrier-protein] dehydratase: fabZ.
Step 16: trans-Dec-2-enoyl-[acp] <=> Decanoyl-[acp]. Decanoyl-[acp] + NAD+ <=> trans-Dec-2-enoyl-[acp] + NADH + H+ (R04961, EC 1.3.1.9). Catalysed by enoyl-[acyl-carrier protein] reductase I: B711_0448. Alternatively: Decanoyl-[acp] + NADP+ <=> trans-Dec-2-enoyl-[acp] + NADPH + H+ (R04962, EC 1.3.1.10). Catalysed by enoyl-[acyl-carrier protein] reductase I: B711_0448.
Step 17: Decanoyl-[acp] + Malonyl-[acyl-carrier protein] <=> 3-Oxododecanoyl-[acp]. Decanoyl-[acp] + Malonyl-[acyl-carrier protein] <=> 3-Oxododecanoyl-[acp] + CO2 + Acyl-carrier protein (R04963, EC 2.3.1.179). Catalysed by 3-oxoacyl-[acyl-carrier-protein] synthase II: fabF.
Step 18: 3-Oxododecanoyl-[acp] <=> (3R)-3-Hydroxydodecanoyl-[acyl-carrier protein]. (3R)-3-Hydroxydodecanoyl-[acyl-carrier protein] + NADP+ <=> 3-Oxododecanoyl-[acp] + NADPH + H+ (R04964, EC 1.1.1.100). Catalysed by 3-oxoacyl-[acyl-carrier protein] reductase: fabG, B711_0825.
Step 19: (3R)-3-Hydroxydodecanoyl-[acyl-carrier protein] <=> trans-Dodec-2-enoyl-[acp]. (3R)-3-Hydroxydodecanoyl-[acyl-carrier protein] <=> trans-Dodec-2-enoyl-[acp] + H2O (R04965, EC 4.2.1.59). Catalysed by 3-hydroxyacyl-[acyl-carrier-protein] dehydratase: fabZ.
Step 20: trans-Dodec-2-enoyl-[acp] <=> Dodecanoyl-[acyl-carrier protein]. Dodecanoyl-[acyl-carrier protein] + NAD+ <=> trans-Dodec-2-enoyl-[acp] + NADH + H+ (R04724, EC 1.3.1.9). Catalysed by enoyl-[acyl-carrier protein] reductase I: B711_0448. Alternatively: Dodecanoyl-[acyl-carrier protein] + NADP+ <=> trans-Dodec-2-enoyl-[acp] + NADPH + H+ (R04725, EC 1.3.1.10). Catalysed by enoyl-[acyl-carrier protein] reductase I: B711_0448.
Step 21: Dodecanoyl-[acyl-carrier protein] + Malonyl-[acyl-carrier protein] <=> 3-Oxotetradecanoyl-[acp]. Dodecanoyl-[acyl-carrier protein] + Malonyl-[acyl-carrier protein] <=> 3-Oxotetradecanoyl-[acp] + CO2 + Acyl-carrier protein (R04726, EC 2.3.1.179). Catalysed by 3-oxoacyl-[acyl-carrier-protein] synthase II: fabF.
Step 22: 3-Oxotetradecanoyl-[acp] <=> (3R)-3-Hydroxytetradecanoyl-[acyl-carrier protein]. (3R)-3-Hydroxytetradecanoyl-[acyl-carrier protein] + NADP+ <=> 3-Oxotetradecanoyl-[acp] + NADPH + H+ (R04566, EC 1.1.1.100). Catalysed by 3-oxoacyl-[acyl-carrier protein] reductase: fabG, B711_0825.
Step 23: (3R)-3-Hydroxytetradecanoyl-[acyl-carrier protein] <=> trans-Tetradec-2-enoyl-[acp]. (3R)-3-Hydroxytetradecanoyl-[acyl-carrier protein] <=> trans-Tetradec-2-enoyl-[acp] + H2O (R04568, EC 4.2.1.59). Catalysed by 3-hydroxyacyl-[acyl-carrier-protein] dehydratase: fabZ.
Step 24: trans-Tetradec-2-enoyl-[acp] <=> Tetradecanoyl-[acp]. Tetradecanoyl-[acp] + NAD+ <=> trans-Tetradec-2-enoyl-[acp] + NADH + H+ (R04966, EC 1.3.1.9). Catalysed by enoyl-[acyl-carrier protein] reductase I: B711_0448. Alternatively: Tetradecanoyl-[acp] + NADP+ <=> trans-Tetradec-2-enoyl-[acp] + NADPH + H+ (R04967, EC 1.3.1.10). Catalysed by enoyl-[acyl-carrier protein] reductase I: B711_0448.
Step 25: Tetradecanoyl-[acp] + Malonyl-[acyl-carrier protein] <=> 3-Oxohexadecanoyl-[acp]. Tetradecanoyl-[acp] + Malonyl-[acyl-carrier protein] <=> 3-Oxohexadecanoyl-[acp] + CO2 + Acyl-carrier protein (R04968, EC 2.3.1.179). Catalysed by 3-oxoacyl-[acyl-carrier-protein] synthase II: fabF.
Step 26: 3-Oxohexadecanoyl-[acp] <=> (3R)-3-Hydroxypalmitoyl-[acyl-carrier protein]. (3R)-3-Hydroxypalmitoyl-[acyl-carrier protein] + NADP+ <=> 3-Oxohexadecanoyl-[acp] + NADPH + H+ (R04543, EC 1.1.1.100). Catalysed by 3-oxoacyl-[acyl-carrier protein] reductase: fabG, B711_0825.
Step 27: (3R)-3-Hydroxypalmitoyl-[acyl-carrier protein] <=> trans-Hexadec-2-enoyl-[acp]. (3R)-3-Hydroxypalmitoyl-[acyl-carrier protein] <=> trans-Hexadec-2-enoyl-[acp] + H2O (R04544, EC 4.2.1.59). Catalysed by 3-hydroxyacyl-[acyl-carrier-protein] dehydratase: fabZ.
Step 28: trans-Hexadec-2-enoyl-[acp] <=> Hexadecanoyl-[acp]. Hexadecanoyl-[acp] + NAD+ <=> trans-Hexadec-2-enoyl-[acp] + NADH + H+ (R04969, EC 1.3.1.9). Catalysed by enoyl-[acyl-carrier protein] reductase I: B711_0448. Alternatively: Hexadecanoyl-[acp] + NADP+ <=> trans-Hexadec-2-enoyl-[acp] + NADPH + H+ (R04970, EC 1.3.1.10). Catalysed by enoyl-[acyl-carrier protein] reductase I: B711_0448.

Pentose phosphate pathway (Pentose phosphate cycle) (module M00004, complete in this genome):
Step 1: beta-D-Glucose 6-phosphate <=> D-Glucono-1,5-lactone 6-phosphate. beta-D-Glucose 6-phosphate + NADP+ <=> D-Glucono-1,5-lactone 6-phosphate + NADPH + H+ (R02736, EC 1.1.1.363, 1.1.1.49). Catalysed by glucose-6-phosphate 1-dehydrogenase: zwf (B711_0623). Alternatively: beta-D-Glucose 6-phosphate + NAD+ <=> D-Glucono-1,5-lactone 6-phosphate + NADH + H+ (R10907, EC 1.1.1.363). Catalysed by glucose-6-phosphate 1-dehydrogenase: zwf.
Step 2: D-Glucono-1,5-lactone 6-phosphate <=> 6-Phospho-D-gluconate. D-Glucono-1,5-lactone 6-phosphate + H2O <=> 6-Phospho-D-gluconate (R02035, EC 3.1.1.31). Catalysed by 6-phosphogluconolactonase: pgl (B711_0622).
Step 3: 6-Phospho-D-gluconate <=> D-Ribulose 5-phosphate. 6-Phospho-D-gluconate + NADP+ <=> D-Ribulose 5-phosphate + CO2 + NADPH + H+ (R01528, EC 1.1.1.44). Catalysed by 6-phosphogluconate dehydrogenase: gnd (B711_0504). Alternatively: 6-Phospho-D-gluconate + NAD+ <=> D-Ribulose 5-phosphate + CO2 + NADH + H+ (R10221, EC 1.1.1.343). Catalysed by 6-phosphogluconate dehydrogenase: gnd.
Step 4: D-Ribulose 5-phosphate <=> D-Xylulose 5-phosphate (R01529, EC 5.1.3.1). Catalysed by ribulose-phosphate 3-epimerase: B711_0635.
Step 5: From the product of step 3: D-Ribulose 5-phosphate <=> D-Ribose 5-phosphate. D-Ribose 5-phosphate <=> D-Ribulose 5-phosphate (R01056, EC 5.3.1.6). Catalysed by ribose 5-phosphate isomerase A: rpiA (B711_0736).
Step 6: D-Ribose 5-phosphate + D-Xylulose 5-phosphate <=> Sedoheptulose 7-phosphate + D-Glyceraldehyde 3-phosphate. Sedoheptulose 7-phosphate + D-Glyceraldehyde 3-phosphate <=> D-Ribose 5-phosphate + D-Xylulose 5-phosphate (R01641, EC 2.2.1.1). Catalysed by transketolase: tkt (B711_0993).
Step 7: Sedoheptulose 7-phosphate + D-Glyceraldehyde 3-phosphate <=> D-Erythrose 4-phosphate + D-Fructose 6-phosphate (R08575, EC 2.2.1.2). Catalysed by transaldolase: tal (B711_0795).
Step 8: D-Erythrose 4-phosphate + D-Xylulose 5-phosphate <=> D-Fructose 6-phosphate + D-Glyceraldehyde 3-phosphate. D-Fructose 6-phosphate + D-Glyceraldehyde 3-phosphate <=> D-Erythrose 4-phosphate + D-Xylulose 5-phosphate (R01067, EC 2.2.1.1). Catalysed by transketolase: tkt.
Step 9: D-Fructose 6-phosphate <=> alpha-D-Glucose 6-phosphate. alpha-D-Glucose 6-phosphate <=> D-Fructose 6-phosphate (R13199, EC 5.3.1.9). Catalysed by glucose-6-phosphate isomerase: B711_0845.
Step 10: alpha-D-Glucose 6-phosphate <=> beta-D-Glucose 6-phosphate (R02739, EC 5.3.1.9). Catalysed by glucose-6-phosphate isomerase: B711_0845.

Heme biosynthesis, plants and bacteria, glutamate => heme (module M00121, complete in this genome):
Step 1: L-Glutamate <=> L-Glutamyl-tRNA(Glu). tRNA(Glu) + L-Glutamate + ATP <=> L-Glutamyl-tRNA(Glu) + Diphosphate + AMP (R05578, EC 6.1.1.17). Catalysed by glutamyl-tRNA synthetase: gltX (B711_0213).
Step 2: L-Glutamyl-tRNA(Glu) <=> (S)-4-Amino-5-oxopentanoate. L-Glutamyl-tRNA(Glu) + NADPH + H+ <=> (S)-4-Amino-5-oxopentanoate + tRNA(Glu) + NADP+ (R04109, EC 1.2.1.70). Catalysed by glutamyl-tRNA reductase: B711_0036.
Step 3: (S)-4-Amino-5-oxopentanoate <=> 5-Aminolevulinate. 5-Aminolevulinate <=> (S)-4-Amino-5-oxopentanoate (R02272, EC 5.4.3.8). Catalysed by glutamate-1-semialdehyde 2,1-aminomutase: B711_0733.
Step 4: 5-Aminolevulinate <=> Porphobilinogen. 2 5-Aminolevulinate <=> Porphobilinogen + 2 H2O (R00036, EC 4.2.1.24). Catalysed by porphobilinogen synthase: hemB (B711_0001).
Step 5: Porphobilinogen <=> Hydroxymethylbilane. 4 Porphobilinogen + H2O <=> Hydroxymethylbilane + 4 Ammonia (R00084, EC 2.5.1.61). Catalysed by hydroxymethylbilane synthase: B711_0394.
Step 6: Hydroxymethylbilane <=> Uroporphyrinogen III. Hydroxymethylbilane <=> Uroporphyrinogen III + H2O (R03165, EC 4.2.1.75). Catalysed by uroporphyrinogen-III synthase: hemD (B711_0259).
Step 7: Uroporphyrinogen III <=> Coproporphyrinogen III. Uroporphyrinogen III <=> Coproporphyrinogen III + 4 CO2 (R03197, EC 4.1.1.37). Catalysed by uroporphyrinogen decarboxylase: B711_0997.
Step 8: Coproporphyrinogen III <=> Protoporphyrinogen IX. Coproporphyrinogen III + 2 S-Adenosyl-L-methionine <=> Protoporphyrinogen IX + 2 CO2 + 2 L-Methionine + 2 5'-Deoxyadenosine (R06895, EC 1.3.98.3). Catalysed by oxygen-independent coproporphyrinogen III oxidase: hemN (B711_0998).
Step 9: Protoporphyrinogen IX <=> Protoporphyrin. Protoporphyrinogen IX + 3 Oxygen <=> Protoporphyrin + 3 Hydrogen peroxide (R03222, EC 1.3.3.4). Catalysed by protoporphyrinogen/coproporphyrinogen III oxidase: hemG (B711_0999).
Step 10: Protoporphyrin <=> Heme. Protoporphyrin + Fe2+ <=> Heme + 2 H+ (R00310, EC 4.98.1.1). Catalysed by protoporphyrin/coproporphyrin ferrochelatase: hemH (B711_0161).

Deoxyribonucleotide biosynthesis, ADP/GDP/CDP/UDP => dATP/dGTP/dCTP/dUTP (module M00053, complete in this genome):
Step 1: ADP <=> dADP. dADP + Thioredoxin disulfide + H2O <=> Thioredoxin + ADP (R02017, EC 1.17.4.1). Catalysed by ribonucleoside-diphosphate reductase alpha chain: B711_0892; ribonucleoside-diphosphate reductase beta chain: B711_0891.
Step 2: dADP <=> dATP. ATP + dADP <=> ADP + dATP (R01137, EC 2.7.4.6). Catalysed by nucleoside-diphosphate kinase: ndk (B711_0143).
Step 3: New starting compound: GDP <=> dGDP. dGDP + Thioredoxin disulfide + H2O <=> GDP + Thioredoxin (R02019, EC 1.17.4.1). Catalysed by ribonucleoside-diphosphate reductase alpha chain: B711_0892; ribonucleoside-diphosphate reductase beta chain: B711_0891.
Step 4: dGDP <=> dGTP. ATP + dGDP <=> ADP + dGTP (R01857, EC 2.7.4.6). Catalysed by nucleoside-diphosphate kinase: ndk.
Step 5: New starting compound: CDP <=> dCDP. dCDP + Thioredoxin disulfide + H2O <=> Thioredoxin + CDP (R02024, EC 1.17.4.1). Catalysed by ribonucleoside-diphosphate reductase alpha chain: B711_0892; ribonucleoside-diphosphate reductase beta chain: B711_0891.
Step 6: dCDP <=> dCTP. ATP + dCDP <=> ADP + dCTP (R02326, EC 2.7.4.6). Catalysed by nucleoside-diphosphate kinase: ndk.
Step 7: New starting compound: UDP <=> dUDP. dUDP + Thioredoxin disulfide + H2O <=> Thioredoxin + UDP (R02018, EC 1.17.4.1). Catalysed by ribonucleoside-diphosphate reductase alpha chain: B711_0892; ribonucleoside-diphosphate reductase beta chain: B711_0891.
Step 8: dUDP <=> dUTP. ATP + dUDP <=> ADP + dUTP (R02331, EC 2.7.4.6). Catalysed by nucleoside-diphosphate kinase: ndk.

Shikimate pathway, phosphoenolpyruvate + erythrose-4P => chorismate (module M00022, complete in this genome):
Step 1: Phosphoenolpyruvate + D-Erythrose 4-phosphate <=> 2-Dehydro-3-deoxy-D-arabino-heptonate 7-phosphate. Phosphoenolpyruvate + D-Erythrose 4-phosphate + H2O <=> 2-Dehydro-3-deoxy-D-arabino-heptonate 7-phosphate + Orthophosphate (R01826, EC 2.5.1.54). Catalysed by 3-deoxy-7-phosphoheptulonate synthase: aroG (B711_0296).
Step 2: 2-Dehydro-3-deoxy-D-arabino-heptonate 7-phosphate <=> 3-Dehydroquinate. 2-Dehydro-3-deoxy-D-arabino-heptonate 7-phosphate <=> 3-Dehydroquinate + Orthophosphate (R03083, EC 4.2.3.4). Catalysed by 3-dehydroquinate synthase: aroB (B711_0835).
Step 3: 3-Dehydroquinate <=> 3-Dehydroshikimate. 3-Dehydroquinate <=> 3-Dehydroshikimate + H2O (R03084, EC 4.2.1.10). Catalysed by 3-dehydroquinate dehydratase / shikimate dehydrogenase: aroE (B711_0836).
Step 4: 3-Dehydroshikimate <=> Shikimate. Shikimate + NADP+ <=> 3-Dehydroshikimate + NADPH + H+ (R02413, EC 1.1.1.25). Catalysed by 3-dehydroquinate dehydratase / shikimate dehydrogenase: aroE.
Step 5: Shikimate <=> Shikimate 3-phosphate. ATP + Shikimate <=> ADP + Shikimate 3-phosphate (R02412, EC 2.7.1.71). Catalysed by shikimate kinase: B711_0833.
Step 6: Shikimate 3-phosphate <=> 5-O-(1-Carboxyvinyl)-3-phosphoshikimate. Phosphoenolpyruvate + Shikimate 3-phosphate <=> Orthophosphate + 5-O-(1-Carboxyvinyl)-3-phosphoshikimate (R03460, EC 2.5.1.19). Catalysed by 3-phosphoshikimate 1-carboxyvinyltransferase: B711_0832.
Step 7: 5-O-(1-Carboxyvinyl)-3-phosphoshikimate <=> Chorismate. 5-O-(1-Carboxyvinyl)-3-phosphoshikimate <=> Chorismate + Orthophosphate (R01714, EC 4.2.3.5). Catalysed by chorismate synthase: aroC (B711_0834).

Glycolysis, core module involving three-carbon compounds (module M00002, complete in this genome):
Step 1: Glycerone phosphate <=> D-Glyceraldehyde 3-phosphate. D-Glyceraldehyde 3-phosphate <=> Glycerone phosphate (R01015, EC 5.3.1.1). Catalysed by triosephosphate isomerase (TIM): tpiA (B711_0363).
Step 2: D-Glyceraldehyde 3-phosphate <=> 3-Phospho-D-glyceroyl phosphate. D-Glyceraldehyde 3-phosphate + Orthophosphate + NAD+ <=> 3-Phospho-D-glyceroyl phosphate + NADH + H+ (R01061, EC 1.2.1.12). Catalysed by glyceraldehyde 3-phosphate dehydrogenase (phosphorylating): gap (B711_0136).
Step 3: 3-Phospho-D-glyceroyl phosphate <=> 3-Phospho-D-glycerate. ATP + 3-Phospho-D-glycerate <=> ADP + 3-Phospho-D-glyceroyl phosphate (R01512, EC 2.7.2.3). Catalysed by phosphoglycerate kinase: pgk (B711_0076).
Step 4: 3-Phospho-D-glycerate <=> 2-Phospho-D-glycerate. 2-Phospho-D-glycerate <=> 3-Phospho-D-glycerate (R01518, EC 5.4.2.11). Catalysed by 2,3-bisphosphoglycerate-dependent phosphoglycerate mutase: gpm1 (B711_1031).
Step 5: 2-Phospho-D-glycerate <=> Phosphoenolpyruvate. 2-Phospho-D-glycerate <=> Phosphoenolpyruvate + H2O (R00658, EC 4.2.1.11). Catalysed by enolase 1/2/3: eno (B711_1100).
Step 6: Phosphoenolpyruvate <=> Pyruvate. ATP + Pyruvate <=> ADP + Phosphoenolpyruvate (R00200, EC 2.7.1.40). Catalysed by pyruvate kinase: pyk (B711_0781).

Guanine ribonucleotide biosynthesis, IMP => GDP,GTP (module M00050, complete in this genome):
Step 1: IMP <=> Xanthosine 5'-phosphate. IMP + NAD+ + H2O <=> Xanthosine 5'-phosphate + NADH + H+ (R01130, EC 1.1.1.205). Catalysed by IMP dehydrogenase: B711_0661.
Step 2: Xanthosine 5'-phosphate <=> GMP. ATP + Xanthosine 5'-phosphate + Ammonia <=> AMP + Diphosphate + GMP (R01230, EC 6.3.5.2). Catalysed by GMP synthase (glutamine-hydrolysing): guaA (B711_0660). Alternatively: ATP + Xanthosine 5'-phosphate + L-Glutamine + H2O <=> AMP + Diphosphate + GMP + L-Glutamate (R01231, EC 6.3.5.2). Catalysed by GMP synthase (glutamine-hydrolysing): guaA.
Step 3: GMP <=> GDP. ATP + GMP <=> ADP + GDP (R00332, EC 2.7.4.8). Catalysed by guanylate kinase: gmk (B711_0755).
Step 4: GDP <=> GTP. ATP + GDP <=> ADP + GTP (R00330, EC 2.7.4.6). Catalysed by nucleoside-diphosphate kinase: ndk.

Pyrimidine ribonucleotide biosynthesis, UMP => UDP/UTP,CDP/CTP (module M00052, complete in this genome):
Step 1: UMP <=> UDP. ATP + UMP <=> ADP + UDP (R00158, EC 2.7.4.22). Catalysed by uridylate kinase: pyrH (B711_0058).
Step 2: UDP <=> UTP. ATP + UDP <=> ADP + UTP (R00156, EC 2.7.4.6). Catalysed by nucleoside-diphosphate kinase: ndk.
Step 3: UTP <=> CTP. ATP + UTP + Ammonia <=> ADP + Orthophosphate + CTP (R00571, EC 6.3.4.2). Catalysed by CTP synthase: B711_0690. Alternatively: ATP + UTP + L-Glutamine + H2O <=> ADP + Orthophosphate + CTP + L-Glutamate (R00573, EC 6.3.4.2). Catalysed by CTP synthase: B711_0690.
Step 4: CTP <=> CDP. ATP + CDP <=> ADP + CTP (R00570, EC 2.7.4.6). Catalysed by nucleoside-diphosphate kinase: ndk.

Citrate cycle, second carbon oxidation, 2-oxoglutarate => oxaloacetate (module M00011, complete in this genome):
Step 1: 2-Oxoglutarate + Enzyme N6-(lipoyl)lysine => [Dihydrolipoyllysine-residue succinyltransferase] S-succinyldihydrolipoyllysine. 2-Oxoglutarate + Thiamin diphosphate <=> 3-Carboxy-1-hydroxypropyl-ThPP + CO2 (R00621, EC 1.2.4.2). Catalysed by 2-oxoglutarate dehydrogenase E1 component: sucA (B711_0485). Then: 3-Carboxy-1-hydroxypropyl-ThPP + Enzyme N6-(lipoyl)lysine <=> [Dihydrolipoyllysine-residue succinyltransferase] S-succinyldihydrolipoyllysine + Thiamin diphosphate (R03316, EC 1.2.4.2). Catalysed by 2-oxoglutarate dehydrogenase E1 component: sucA. Alternatively: 2-Oxoglutarate + Enzyme N6-(lipoyl)lysine <=> [Dihydrolipoyllysine-residue succinyltransferase] S-succinyldihydrolipoyllysine + CO2 (R01700, EC 1.2.4.2). Catalysed by 2-oxoglutarate dehydrogenase E1 component: sucA.
Step 2: [Dihydrolipoyllysine-residue succinyltransferase] S-succinyldihydrolipoyllysine => Succinyl-CoA + Enzyme N6-(dihydrolipoyl)lysine. Succinyl-CoA + Enzyme N6-(dihydrolipoyl)lysine <=> CoA + [Dihydrolipoyllysine-residue succinyltransferase] S-succinyldihydrolipoyllysine (R02570, EC 2.3.1.61). Catalysed by 2-oxoglutarate dehydrogenase E2 component (dihydrolipoamide succinyltransferase): B711_0252, sucB (B711_0486).
Step 3: Enzyme N6-(dihydrolipoyl)lysine <=> Enzyme N6-(lipoyl)lysine. Enzyme N6-(dihydrolipoyl)lysine + NAD+ <=> Enzyme N6-(lipoyl)lysine + NADH + H+ (R07618, EC 1.8.1.4). Catalysed by dihydrolipoyl dehydrogenase: lpdA (B711_1065).
Step 4: Succinyl-CoA <=> Succinate. ATP + Succinate + CoA <=> ADP + Orthophosphate + Succinyl-CoA (R00405, EC 6.2.1.5). Catalysed by succinyl-CoA synthetase alpha subunit: sucD (B711_0898); succinyl-CoA synthetase beta subunit: sucC (B711_0899).
Step 5: Succinate <=> Fumarate. Quinone + Succinate <=> Hydroquinone + Fumarate (R02164, EC 1.3.5.1). Catalysed by succinate dehydrogenase flavoprotein subunit: sdhA (B711_1108); succinate dehydrogenase iron-sulfur subunit: B711_1107; succinate dehydrogenase cytochrome b subunit: B711_1109.
Step 6: Fumarate <=> (S)-Malate. (S)-Malate <=> Fumarate + H2O (R01082, EC 4.2.1.2). Catalysed by fumarate hydratase, class II: fumC (B711_0858).
Step 7: (S)-Malate <=> Oxaloacetate. (S)-Malate + NAD+ <=> Oxaloacetate + NADH + H+ (R00342, EC 1.1.1.37). Catalysed by malate dehydrogenase: mdh (B711_0843).

Biotin biosynthesis, pimeloyl-ACP/CoA => biotin (module M00123, complete in this genome):
Step 1: Pimeloyl-[acyl-carrier protein] <=> 8-Amino-7-oxononanoate. Pimeloyl-[acyl-carrier protein] + L-Alanine <=> 8-Amino-7-oxononanoate + Acyl-carrier protein + CO2 (R10124, EC 2.3.1.47). Catalysed by 8-amino-7-oxononanoate synthase: B711_0827.
Step 2: New starting compound: Pimeloyl-CoA <=> 8-Amino-7-oxononanoate. Pimeloyl-CoA + L-Alanine <=> 8-Amino-7-oxononanoate + CoA + CO2 (R03210, EC 2.3.1.47). Catalysed by 8-amino-7-oxononanoate synthase: B711_0827.
Step 3: 8-Amino-7-oxononanoate <=> 7,8-Diaminononanoate. S-Adenosyl-L-methionine + 8-Amino-7-oxononanoate <=> S-Adenosyl-4-methylthio-2-oxobutanoate + 7,8-Diaminononanoate (R03231, EC 2.6.1.62). Catalysed by adenosylmethionine---8-amino-7-oxononanoate aminotransferase: B711_0829.
Step 4: 7,8-Diaminononanoate <=> Dethiobiotin. ATP + 7,8-Diaminononanoate + CO2 <=> ADP + Orthophosphate + Dethiobiotin (R03182, EC 6.3.3.3). Catalysed by dethiobiotin synthetase: bioD (B711_0828).
Step 5: Dethiobiotin <=> Biotin. Dethiobiotin + Sulfur donor + 2 S-Adenosyl-L-methionine + 2 e- + 2 H+ <=> Biotin + 2 L-Methionine + 2 5'-Deoxyadenosine (R01078, EC 2.8.1.6). Catalysed by biotin synthase: bioB (B711_0826).

Fatty acid biosynthesis, initiation (module M00082, complete in this genome):
Step 1: Acetyl-CoA <=> Malonyl-CoA. ATP + Acetyl-CoA + HCO3- <=> ADP + Orthophosphate + Malonyl-CoA (R00742, EC 6.4.1.2). Catalysed by acetyl-CoA carboxylase, biotin carboxylase subunit: accC (B711_0640); acetyl-CoA carboxylase carboxyl transferase subunit alpha: accA (B711_0440); acetyl-CoA carboxylase carboxyl transferase subunit beta: B711_0400; acetyl-CoA carboxylase biotin carboxyl carrier protein: B711_0638.
Step 2: Malonyl-CoA <=> Malonyl-[acyl-carrier protein]. Malonyl-CoA + Acyl-carrier protein <=> CoA + Malonyl-[acyl-carrier protein] (R01626, EC 2.3.1.39). Catalysed by [acyl-carrier-protein] S-malonyltransferase: fabD (B711_0561).
Step 3: From the substrate of step 1: Acetyl-CoA <=> Acetyl-[acyl-carrier protein]. Reaction R01624. No gene is listed for this step.
Step 4: Acetyl-[acyl-carrier protein] + Malonyl-[acyl-carrier protein] <=> Acetoacetyl-[acp]. Reaction R04355 (fabF), as in step 1 of module M00083.
- Alternative to steps 3-4: Acetyl-CoA + Malonyl-[acyl-carrier protein] <=> Acetoacetyl-[acp]. Acetyl-CoA + Malonyl-[acyl-carrier protein] <=> Acetoacetyl-[acp] + CoA + CO2 (R10707, EC 2.3.1.180). Catalysed by 3-oxoacyl-[acyl-carrier-protein] synthase III: fabH (B711_0560).

UDP-GlcNAc biosynthesis, prokaryotes, Fru-6P => UDP-GlcNAc (module M00909, complete in this genome):
Step 1: D-Fructose 6-phosphate <=> D-Glucosamine 6-phosphate. L-Glutamine + D-Fructose 6-phosphate <=> L-Glutamate + D-Glucosamine 6-phosphate (R00768, EC 2.6.1.16). Catalysed by glutamine---fructose-6-phosphate transaminase (isomerizing): glmS (B711_0903).
Step 2: D-Glucosamine 6-phosphate <=> alpha-D-Glucosamine 1-phosphate. alpha-D-Glucosamine 1-phosphate <=> D-Glucosamine 6-phosphate (R02060, EC 5.4.2.10). Catalysed by phosphoglucosamine mutase: glmM (B711_0904).
Step 3: alpha-D-Glucosamine 1-phosphate <=> N-Acetyl-alpha-D-glucosamine 1-phosphate. Acetyl-CoA + alpha-D-Glucosamine 1-phosphate <=> CoA + N-Acetyl-alpha-D-glucosamine 1-phosphate (R05332, EC 2.3.1.157). Catalysed by glucosamine-1-phosphate N-acetyltransferase: B711_1153.
Step 4: N-Acetyl-alpha-D-glucosamine 1-phosphate <=> UDP-N-acetyl-alpha-D-glucosamine. UTP + N-Acetyl-alpha-D-glucosamine 1-phosphate <=> Diphosphate + UDP-N-acetyl-alpha-D-glucosamine (R00416, EC 2.7.7.23). Catalysed by UDP-N-acetylglucosamine/UDP-N-acetylgalactosamine diphosphorylase: B711_1039.

Phosphatidylethanolamine (PE) biosynthesis, PA => PS => PE (module M00093, complete in this genome):
Step 1: Phosphatidate <=> CDP-diacylglycerol. CTP + Phosphatidate <=> Diphosphate + CDP-diacylglycerol (R01799, EC 2.7.7.41). Catalysed by phosphatidate cytidylyltransferase: B711_0203.
Step 2: CDP-diacylglycerol <=> Phosphatidylserine. CDP-diacylglycerol + L-Serine <=> CMP + Phosphatidylserine (R01800, EC 2.7.8.8). Catalysed by CDP-diacylglycerol---serine O-phosphatidyltransferase: B711_0893.
Step 3: Phosphatidylserine <=> Phosphatidylethanolamine. Phosphatidylserine <=> Phosphatidylethanolamine + CO2 (R02055, EC 4.1.1.65). Catalysed by phosphatidylserine decarboxylase: psd (B711_1057).

Glycogen biosynthesis, glucose-1P => glycogen/starch (module M00854, complete in this genome):
Step 1: D-Glucose 1-phosphate <=> UDP-glucose. Reaction R00289. No gene is listed for this step.
Step 2: UDP-glucose <=> Amylose. Reaction R00292. No gene is listed for this step.
Step 3: From the substrate of step 1: D-Glucose 1-phosphate <=> ADP-glucose. ATP + D-Glucose 1-phosphate <=> Diphosphate + ADP-glucose (R00948, EC 2.7.7.27). Catalysed by glucose-1-phosphate adenylyltransferase: glgC (B711_0157).
Step 4: ADP-glucose <=> Amylose. ADP-glucose + Amylose <=> ADP + Amylose (R02421, EC 2.4.1.21). Catalysed by starch synthase: glgA (B711_0939).
Step 5: Amylose <=> Starch (R02110, EC 2.4.1.18). Catalysed by 1,4-alpha-glucan branching enzyme: glgB (B711_0307).

Reductive pentose phosphate cycle (Calvin cycle) (module M00165, partly present):
Step 1: CO2 + D-Ribulose 1,5-bisphosphate <=> 3-Phospho-D-glycerate. Reaction R00024. No gene is listed for this step.
Step 2: 3-Phospho-D-glycerate <=> 3-Phospho-D-glyceroyl phosphate. Reaction R01512 (pgk), as in step 3 of module M00002.
Step 3: 3-Phospho-D-glyceroyl phosphate <=> D-Glyceraldehyde 3-phosphate. Reaction R01061 (gap), as in step 2 of module M00002.
Step 4: D-Glyceraldehyde 3-phosphate <=> Glycerone phosphate. Reaction R01015 (tpiA), as in step 1 of module M00002.
Step 5: D-Glyceraldehyde 3-phosphate + Glycerone phosphate <=> D-Fructose 1,6-bisphosphate. D-Fructose 1,6-bisphosphate <=> Glycerone phosphate + D-Glyceraldehyde 3-phosphate (R01068, EC 4.1.2.13). Catalysed by fructose-bisphosphate aldolase, class I: B711_0576.
Step 6: D-Fructose 1,6-bisphosphate <=> D-Fructose 6-phosphate. Reaction R00762. No gene is listed for this step.
Step 7: D-Fructose 6-phosphate + D-Glyceraldehyde 3-phosphate <=> D-Erythrose 4-phosphate + D-Xylulose 5-phosphate. Reaction R01067 (tkt), as in step 8 of module M00004.
Step 8: D-Erythrose 4-phosphate + Glycerone phosphate <=> Sedoheptulose 1,7-bisphosphate. Sedoheptulose 1,7-bisphosphate <=> Glycerone phosphate + D-Erythrose 4-phosphate (R01829, EC 4.1.2.13). Catalysed by fructose-bisphosphate aldolase, class I: B711_0576.
Step 9: From the product of step 7: D-Erythrose 4-phosphate + D-Fructose 6-phosphate <=> Sedoheptulose 7-phosphate + D-Glyceraldehyde 3-phosphate. Reaction R08575 (tal), as in step 7 of module M00004.
Step 10: From the product of step 8: Sedoheptulose 1,7-bisphosphate <=> Sedoheptulose 7-phosphate. Reaction R01845. No gene is listed for this step.
Step 11: Sedoheptulose 7-phosphate + D-Glyceraldehyde 3-phosphate <=> D-Ribose 5-phosphate + D-Xylulose 5-phosphate. Reaction R01641 (tkt), as in step 6 of module M00004.
Step 12: D-Ribose 5-phosphate <=> D-Ribulose 5-phosphate. Reaction R01056 (rpiA), as in step 5 of module M00004.
Step 13: From the product of step 11: D-Xylulose 5-phosphate <=> D-Ribulose 5-phosphate. Reaction R01529 (B711_0635), as in step 4 of module M00004.
Step 14: D-Ribulose 5-phosphate <=> D-Ribulose 1,5-bisphosphate. Reaction R01523. No gene is listed for this step.

Riboflavin biosynthesis, plants and bacteria, GTP => riboflavin/FMN/FAD (module M00125, partly present):
Step 1: GTP <=> 2,5-Diamino-6-(5-phospho-D-ribosylamino)pyrimidin-4(3H)-one. GTP + 4 H2O <=> Formate + 2,5-Diamino-6-(5-phospho-D-ribosylamino)pyrimidin-4(3H)-one + 2 Orthophosphate (R00425, EC 3.5.4.25). Catalysed by 3,4-dihydroxy 2-butanone 4-phosphate synthase / GTP cyclohydrolase II: ribB (B711_1022).
Step 2: 2,5-Diamino-6-(5-phospho-D-ribosylamino)pyrimidin-4(3H)-one <=> 5-Amino-6-(5'-phosphoribosylamino)uracil. 2,5-Diamino-6-(5-phospho-D-ribosylamino)pyrimidin-4(3H)-one + H2O <=> 5-Amino-6-(5'-phosphoribosylamino)uracil + Ammonia (R03459, EC 3.5.4.26). Catalysed by diaminohydroxyphosphoribosylaminopyrimidine deaminase / 5-amino-6-(5-phosphoribosylamino)uracil reductase: ribD (B711_1023).
